Cardiolipin Biosynthesis CL(18:1(11Z)/22:5(4Z,7Z,10Z,13Z,16Z)/22:5(4Z,7Z,10Z,13Z,16Z)/18:2(9Z,12Z)) (SMP0078983, PW079999)

Organism: Bos taurus
Category: Metabolic

Summary
Cardiolipin (CL) is an important component of the inner mitochondrial membrane where it constitutes about 20% of the total lipid composition. It is essential for the optimal function of numerous enzymes that are involved in mitochondrial energy metabolism. (Wikipedia) Cardiolipin biosynthesis occurs mainly in the mitochondria, but there also exists an alternative synthesis route for CDP-diacylglycerol that takes place in the endoplasmic reticulum. This second route may supplement this pathway. All membrane-localized enzymes are coloured dark green in the image. First, dihydroxyacetone phosphate (or glycerone phosphate) from glycolysis is used by the cytosolic enzyme glycerol-3-phosphate dehydrogenase [NAD(+)] to synthesize sn-glycerol 3-phosphate. Second, the mitochondrial outer membrane enzyme glycerol-3-phosphate acyltransferase esterifies an acyl-group to the sn-1 position of sn-glycerol 3-phosphate to form 1-acyl-sn-glycerol 3-phosphate (lysophosphatidic acid or LPA). Third, the enzyme 1-acyl-sn-glycerol-3-phosphate acyltransferase converts LPA into phosphatidic acid (PA or 1,2-diacyl-sn-glycerol 3-phosphate) by esterifying an acyl-group to the sn-2 position of the glycerol backbone. PA is then transferred to the inner mitochondrial membrane to continue cardiolipin synthesis. Fourth, magnesium-dependent phosphatidate cytidylyltransferase catalyzes the conversion of PA into CDP-diacylglycerol. Fifth, CDP-diacylglycerol--glycerol-3-phosphate 3-phosphatidyltransferase synthesizes phosphatidylglycerophosphate (PGP). Sixth, phosphatidylglycerophosphatase and protein-tyrosine phosphatase dephosphorylates PGP to form phosphatidylglycerol (PG). Last, cardiolipin synthase catalyzes the synthesis of cardiolipin by transferring a phosphatidyl group from a second CDP-diacylglycerol to PG. It requires a divalent metal cation cofactor.

Proteins
Glycerol-3-phosphate dehydrogenase [NAD(+)], cytoplasmic (GPD1, Q5EA88); Phosphatidate cytidylyltransferase 2 (CDS2, A0JNC1); Dihydroxyacetone phosphate acyltransferase (GNPAT, A4IF87); CDP-diacylglycerol--glycerol-3-phosphate 3-phosphatidyltransferase, mitochondrial (PGS1, Q2KJ28); CRLS1 protein (CRLS1, A5PJS7); Protein tyrosine phosphatase, mitochondrial 1 (PTPMT1, Q2NKZ7); 1-acyl-sn-glycerol-3-phosphate acyltransferase delta (AGPAT4, Q5E9R2)

Metabolites
CDP-DG(18:1(11Z)/22:5(4Z,7Z,10Z,13Z,16Z)); CDP-DG(22:5(4Z,7Z,10Z,13Z,16Z)/18:2(9Z,12Z)); CL(18:1(11Z)/22:5(4Z,7Z,10Z,13Z,16Z)/22:5(4Z,7Z,10Z,13Z,16Z)/18:2(9Z,12Z)); Coenzyme A; Cytidine monophosphate; Cytidine triphosphate; Dihydroxyacetone phosphate; Glycerol 3-phosphate; Hydrogen Ion; LPA(18:1(11Z)/0:0); NAD; NADH; Osbondoyl-CoA; PA(18:1(11Z)/22:5(4Z,7Z,10Z,13Z,16Z)); PG(18:1(11Z)/22:5(4Z,7Z,10Z,13Z,16Z)); PGP(18:1(11Z)/22:5(4Z,7Z,10Z,13Z,16Z)); Phosphate; Pyrophosphate; Water; cis-Vaccenoyl-CoA

Reactions and transport
1. NADH + Dihydroxyacetone phosphate + Hydrogen Ion => NAD + Glycerol 3-phosphate; catalyst: Glycerol-3-phosphate dehydrogenase [NAD(+)], cytoplasmic (GPD1)
2. Glycerol 3-phosphate + cis-Vaccenoyl-CoA => Coenzyme A + LPA(18:1(11Z)/0:0); catalyst: Dihydroxyacetone phosphate acyltransferase (GNPAT)
3. Osbondoyl-CoA + LPA(18:1(11Z)/0:0) => Coenzyme A + PA(18:1(11Z)/22:5(4Z,7Z,10Z,13Z,16Z)); catalyst: 1-acyl-sn-glycerol-3-phosphate acyltransferase delta (AGPAT4)
4. Transport: PA(18:1(11Z)/22:5(4Z,7Z,10Z,13Z,16Z)) [Mitochondrial Outer Membrane] => PA(18:1(11Z)/22:5(4Z,7Z,10Z,13Z,16Z)) [Mitochondrial Inner Membrane]
5. Cytidine triphosphate + PA(18:1(11Z)/22:5(4Z,7Z,10Z,13Z,16Z)) => CDP-DG(18:1(11Z)/22:5(4Z,7Z,10Z,13Z,16Z)) + Pyrophosphate; catalyst: Phosphatidate cytidylyltransferase 2 (CDS2); EC 2.7.7.41
6. CDP-DG(18:1(11Z)/22:5(4Z,7Z,10Z,13Z,16Z)) + Glycerol 3-phosphate => Cytidine monophosphate + PGP(18:1(11Z)/22:5(4Z,7Z,10Z,13Z,16Z)); catalyst: CDP-diacylglycerol--glycerol-3-phosphate 3-phosphatidyltransferase, mitochondrial (PGS1); EC 2.7.8.5
7. Water + PGP(18:1(11Z)/22:5(4Z,7Z,10Z,13Z,16Z)) => PG(18:1(11Z)/22:5(4Z,7Z,10Z,13Z,16Z)) + Phosphate; catalyst: Protein tyrosine phosphatase, mitochondrial 1 (PTPMT1)
8. PG(18:1(11Z)/22:5(4Z,7Z,10Z,13Z,16Z)) + CDP-DG(22:5(4Z,7Z,10Z,13Z,16Z)/18:2(9Z,12Z)) => Cytidine monophosphate + CL(18:1(11Z)/22:5(4Z,7Z,10Z,13Z,16Z)/22:5(4Z,7Z,10Z,13Z,16Z)/18:2(9Z,12Z)); catalyst: CRLS1 protein (CRLS1)

Linked pathways
Glycolysis via Dihydroxyacetone phosphate